Cardiolipin Biosynthesis CL(18:1(11Z)/18:1(9Z)/20:4(5Z,8Z,11Z,14Z)/18:2(9Z,12Z)) (SMP0078835, PW079851)

Organism: Bos taurus
Category: Metabolic

Reactions and transport:
1. NADH + Dihydroxyacetone phosphate + Hydrogen Ion => NAD + Glycerol 3-phosphate; catalysed by Glycerol-3-phosphate dehydrogenase [NAD(+)], cytoplasmic (GPD1)
2. Glycerol 3-phosphate + cis-Vaccenoyl-CoA => Coenzyme A + LPA(18:1(11Z)/0:0); catalysed by Dihydroxyacetone phosphate acyltransferase (GNPAT)
3. Oleoyl-CoA + LPA(18:1(11Z)/0:0) => Coenzyme A + PA(18:1(11Z)/18:1(9Z)); catalysed by 1-acyl-sn-glycerol-3-phosphate acyltransferase delta (AGPAT4)
4. Transport: PA(18:1(11Z)/18:1(9Z)) [Mitochondrial Outer Membrane] => PA(18:1(11Z)/18:1(9Z)) [Mitochondrial Inner Membrane]
5. Cytidine triphosphate + PA(18:1(11Z)/18:1(9Z)) => CDP-DG(18:1(11Z)/18:1(9Z)) + Pyrophosphate; catalysed by Phosphatidate cytidylyltransferase 2 (CDS2); EC 2.7.7.41
6. CDP-DG(18:1(11Z)/18:1(9Z)) + Glycerol 3-phosphate => Cytidine monophosphate + PGP(18:1(11Z)/18:1(9Z)); catalysed by CDP-diacylglycerol--glycerol-3-phosphate 3-phosphatidyltransferase, mitochondrial (PGS1); EC 2.7.8.5
7. PGP(18:1(11Z)/18:1(9Z)) + Water => PG(18:1(11Z)/18:1(9Z)) + Phosphate; catalysed by Protein tyrosine phosphatase, mitochondrial 1 (PTPMT1)
8. CDP-DG(20:4(5Z,8Z,11Z,14Z)/18:2(9Z,12Z)) + PG(18:1(11Z)/18:1(9Z)) => Cytidine monophosphate + CL(18:1(11Z)/18:1(9Z)/20:4(5Z,8Z,11Z,14Z)/18:2(9Z,12Z)); catalysed by CRLS1 protein (CRLS1)

Linked pathways:
Glycolysis via Dihydroxyacetone phosphate

Proteins:
Glycerol-3-phosphate dehydrogenase [NAD(+)], cytoplasmic (GPD1, Q5EA88); Phosphatidate cytidylyltransferase 2 (CDS2, A0JNC1); Dihydroxyacetone phosphate acyltransferase (GNPAT, A4IF87); CDP-diacylglycerol--glycerol-3-phosphate 3-phosphatidyltransferase, mitochondrial (PGS1, Q2KJ28); CRLS1 protein (CRLS1, A5PJS7); Protein tyrosine phosphatase, mitochondrial 1 (PTPMT1, Q2NKZ7); 1-acyl-sn-glycerol-3-phosphate acyltransferase delta (AGPAT4, Q5E9R2)

Metabolites:
CDP-DG(18:1(11Z)/18:1(9Z)); CDP-DG(20:4(5Z,8Z,11Z,14Z)/18:2(9Z,12Z)); CL(18:1(11Z)/18:1(9Z)/20:4(5Z,8Z,11Z,14Z)/18:2(9Z,12Z)); Coenzyme A; Cytidine monophosphate; Cytidine triphosphate; Dihydroxyacetone phosphate; Glycerol 3-phosphate; Hydrogen Ion; LPA(18:1(11Z)/0:0); NAD; NADH; Oleoyl-CoA; PA(18:1(11Z)/18:1(9Z)); PG(18:1(11Z)/18:1(9Z)); PGP(18:1(11Z)/18:1(9Z)); Phosphate; Pyrophosphate; Water; cis-Vaccenoyl-CoA

Description:
Cardiolipin (CL) is an important component of the inner mitochondrial membrane where it constitutes about 20% of the total lipid composition. It is essential for the optimal function of numerous enzymes that are involved in mitochondrial energy metabolism. (Wikipedia) Cardiolipin biosynthesis occurs mainly in the mitochondria, but there also exists an alternative synthesis route for CDP-diacylglycerol that takes place in the endoplasmic reticulum. This second route may supplement this pathway. All membrane-localized enzymes are coloured dark green in the image. First, dihydroxyacetone phosphate (or glycerone phosphate) from glycolysis is used by the cytosolic enzyme glycerol-3-phosphate dehydrogenase [NAD(+)] to synthesize sn-glycerol 3-phosphate. Second, the mitochondrial outer membrane enzyme glycerol-3-phosphate acyltransferase esterifies an acyl-group to the sn-1 position of sn-glycerol 3-phosphate to form 1-acyl-sn-glycerol 3-phosphate (lysophosphatidic acid or LPA). Third, the enzyme 1-acyl-sn-glycerol-3-phosphate acyltransferase converts LPA into phosphatidic acid (PA or 1,2-diacyl-sn-glycerol 3-phosphate) by esterifying an acyl-group to the sn-2 position of the glycerol backbone. PA is then transferred to the inner mitochondrial membrane to continue cardiolipin synthesis. Fourth, magnesium-dependent phosphatidate cytidylyltransferase catalyzes the conversion of PA into CDP-diacylglycerol. Fifth, CDP-diacylglycerol--glycerol-3-phosphate 3-phosphatidyltransferase synthesizes phosphatidylglycerophosphate (PGP). Sixth, phosphatidylglycerophosphatase and protein-tyrosine phosphatase dephosphorylates PGP to form phosphatidylglycerol (PG). Last, cardiolipin synthase catalyzes the synthesis of cardiolipin by transferring a phosphatidyl group from a second CDP-diacylglycerol to PG. It requires a divalent metal cation cofactor.